1196179.3 (emmamglass/PATHGENN): Benzoate degradation
Organism: Listeria monocytogenes serotype 1/2a str. 99-6370
7 reactions and 11 genes.
The model file names no subsystems; reactions are grouped by the subsystem or pathway that their identifiers have in BiGG, VMH, KEGG or MetaCyc, so a group may be only a fragment of its pathway.
Identifiers like bst:GYO_2934 are KEGG genes, often of other species, which seem to stand in for this genome's matching genes.

reaction | equation | compartment | EC | gene rule | PMID
rxn02483_c: 4-Carboxymuconolactone carboxy-lyase | 4-Carboxymuconolactone + H+ => 3-oxoadipate-enol-lactone + CO2 | cytosol | 4.1.1.44 | bst:GYO_2934 or dti:Desti_1528 or mme:Marme_0104 or rsc:RCFBP_11121 | -
rxn02144_c: 4-Carboxymethylbut-3-en-4-olide enol-lactonohydrolase | 3-oxoadipate-enol-lactone + H2O <=> 3-Oxoadipate + H+ | cytosol | 3.1.1.24 | csg:Cylst_2467 or nsp:BMF81_04601 or mfi:DSM1535_1881 | -
rxn00592_c: 2,3-Dihydroxybenzoate carboxy-lyase | 2,3-Dihydroxybenzoate + H+ => Catechol + CO2 | cytosol | 4.1.1.46 | psin:CAK95_14285 | -
rxn00587_c: Catechol:oxygen 2,3-oxidoreductase(decyclizing) | O2 + Catechol => 2-Hydroxymuconic semialdehyde + H+ | cytosol | 1.13.11.2 | lmn:LM5578_0721 | -
rxn03864_c: rxn03864 | 2-Hydroxycyclohexane-1-carboxyl-CoA + NAD => 2-Oxocyclohexane-1-carbonyl-CoA + NADH + H+ | cytosol | 1.1.1.- | mll:B1R94_28025 | -
rxn07602_c: 2,3-dihydroxybenzenesulfonate 2,3-dioxygenase | 3-Sulfocatechol + H2O + O2 => 2 H+ + Sulfite + 2-Hydroxymuconate | cytosol | 1.13.11.2 | lmn:LM5578_0721 | -
rxn02788_c: 4-oxalocrotonate tautomerase | 2-Hydroxymuconate <=> 4-Oxalocrotonate | cytosol | 5.3.2.-, 5.3.2.6 | lmo:lmo2564 | -

Genes: bst:GYO_2934, dti:Desti_1528, mme:Marme_0104, rsc:RCFBP_11121, psin:CAK95_14285, csg:Cylst_2467, nsp:BMF81_04601, mfi:DSM1535_1881, lmo:lmo2564, mll:B1R94_28025, lmn:LM5578_0721